# Mycolic acid biosynthesis - Chlamydia pneumoniae J138
KEGG pathway cpj00074
Organism: Chlamydia pneumoniae J138 (Prokaryotes > Bacteria > Chlamydiota > Chlamydia)
The steps and any description are KEGG's general ones. This genome's genes are matched to them by orthology.
Class: Metabolism > Lipid metabolism

Reactions
* Malonyl-CoA + Acyl-carrier protein => Malonyl-[acyl-carrier protein]. Malonyl-CoA + Acyl-carrier protein <=> CoA + Malonyl-[acyl-carrier protein] (R01626, EC 2.3.1.39). Catalysed by [acyl-carrier-protein] S-malonyltransferase: fabD.
* Apo-[acyl-carrier protein] => Acyl-carrier protein. CoA + Apo-[acyl-carrier protein] <=> Adenosine 3',5'-bisphosphate + Acyl-carrier protein (R01625, EC 2.7.8.7). Catalysed by holo-[acyl-carrier protein] synthase: acpS.

Other genes on the map
* acpP: acyl carrier protein [K02078]
